Fatty acid metabolism - Halomonas halophila
KEGG pathway hhao01212
Organism: Halomonas halophila (Prokaryotes > Bacteria > other Gammaproteobacteria > Halomonas)
Projected from a reference pathway through KEGG orthologs, so not all of it need apply to this organism.
Class: Pathway map

## Fatty acid biosynthesis, elongation (module M00083, complete in this genome)
1. Acetyl-[acyl-carrier protein] + Malonyl-[acyl-carrier protein] => Acetoacetyl-[acp]. Acetyl-[acyl-carrier protein] + Malonyl-[acyl-carrier protein] <=> Acetoacetyl-[acp] + CO2 + Acyl-carrier protein (R04355, EC 2.3.1.179, 2.3.1.41). Catalysed by 3-oxoacyl-[acyl-carrier-protein] synthase I: fabB (QWG60_15265); 3-oxoacyl-[acyl-carrier-protein] synthase II: fabF (QWG60_10685).
2. Acetoacetyl-[acp] => (3R)-3-Hydroxybutanoyl-[acyl-carrier protein]. (3R)-3-Hydroxybutanoyl-[acyl-carrier protein] + NADP+ <=> Acetoacetyl-[acp] + NADPH + H+ (R04533, EC 1.1.1.100). Catalysed by 3-oxoacyl-[acyl-carrier protein] reductase: QWG60_09835, fabG (QWG60_10695).
3. (3R)-3-Hydroxybutanoyl-[acyl-carrier protein] => But-2-enoyl-[acyl-carrier protein]. (3R)-3-Hydroxybutanoyl-[acyl-carrier protein] <=> But-2-enoyl-[acyl-carrier protein] + H2O (R04428, EC 4.2.1.59). Catalysed by 3-hydroxyacyl-[acyl-carrier protein] dehydratase / trans-2-decenoyl-[acyl-carrier protein] isomerase: fabA (QWG60_15260); 3-hydroxyacyl-[acyl-carrier-protein] dehydratase: fabZ (QWG60_14430).
4. But-2-enoyl-[acyl-carrier protein] => Butyryl-[acp]. Butyryl-[acp] + NAD+ <=> But-2-enoyl-[acyl-carrier protein] + NADH + H+ (R04429, EC 1.3.1.9). Catalysed by enoyl-[acyl-carrier protein] reductase / trans-2-enoyl-CoA reductase (NAD+): QWG60_02340.
5. Butyryl-[acp] + Malonyl-[acyl-carrier protein] => 3-Oxohexanoyl-[acp]. Butyryl-[acp] + Malonyl-[acyl-carrier protein] <=> 3-Oxohexanoyl-[acp] + CO2 + Acyl-carrier protein (R04952, EC 2.3.1.179, 2.3.1.41). Catalysed by 3-oxoacyl-[acyl-carrier-protein] synthase I: fabB; 3-oxoacyl-[acyl-carrier-protein] synthase II: fabF.
6. 3-Oxohexanoyl-[acp] => (3R)-3-Hydroxyhexanoyl-[acyl-carrier protein]. (3R)-3-Hydroxyhexanoyl-[acyl-carrier protein] + NADP+ <=> 3-Oxohexanoyl-[acp] + NADPH + H+ (R04953, EC 1.1.1.100). Catalysed by 3-oxoacyl-[acyl-carrier protein] reductase: QWG60_09835, fabG.
7. (3R)-3-Hydroxyhexanoyl-[acyl-carrier protein] => trans-Hex-2-enoyl-[acp]. (3R)-3-Hydroxyhexanoyl-[acyl-carrier protein] <=> trans-Hex-2-enoyl-[acp] + H2O (R04954, EC 4.2.1.59). Catalysed by 3-hydroxyacyl-[acyl-carrier protein] dehydratase / trans-2-decenoyl-[acyl-carrier protein] isomerase: fabA; 3-hydroxyacyl-[acyl-carrier-protein] dehydratase: fabZ.
8. trans-Hex-2-enoyl-[acp] => Hexanoyl-[acp]. Hexanoyl-[acp] + NAD+ <=> trans-Hex-2-enoyl-[acp] + NADH + H+ (R04955, EC 1.3.1.9). Catalysed by enoyl-[acyl-carrier protein] reductase / trans-2-enoyl-CoA reductase (NAD+): QWG60_02340.
9. Hexanoyl-[acp] + Malonyl-[acyl-carrier protein] => 3-Oxooctanoyl-[acp]. Hexanoyl-[acp] + Malonyl-[acyl-carrier protein] <=> 3-Oxooctanoyl-[acp] + CO2 + Acyl-carrier protein (R04957, EC 2.3.1.179, 2.3.1.41). Catalysed by 3-oxoacyl-[acyl-carrier-protein] synthase I: fabB; 3-oxoacyl-[acyl-carrier-protein] synthase II: fabF.
10. 3-Oxooctanoyl-[acp] => (3R)-3-Hydroxyoctanoyl-[acyl-carrier protein]. (3R)-3-Hydroxyoctanoyl-[acyl-carrier protein] + NADP+ <=> 3-Oxooctanoyl-[acp] + NADPH + H+ (R04536, EC 1.1.1.100). Catalysed by 3-oxoacyl-[acyl-carrier protein] reductase: QWG60_09835, fabG.
11. (3R)-3-Hydroxyoctanoyl-[acyl-carrier protein] => trans-Oct-2-enoyl-[acp]. (3R)-3-Hydroxyoctanoyl-[acyl-carrier protein] <=> trans-Oct-2-enoyl-[acp] + H2O (R04537, EC 4.2.1.59). Catalysed by 3-hydroxyacyl-[acyl-carrier protein] dehydratase / trans-2-decenoyl-[acyl-carrier protein] isomerase: fabA; 3-hydroxyacyl-[acyl-carrier-protein] dehydratase: fabZ.
12. trans-Oct-2-enoyl-[acp] => Octanoyl-[acp]. Octanoyl-[acp] + NAD+ <=> trans-Oct-2-enoyl-[acp] + NADH + H+ (R04958, EC 1.3.1.9). Catalysed by enoyl-[acyl-carrier protein] reductase / trans-2-enoyl-CoA reductase (NAD+): QWG60_02340.
13. Octanoyl-[acp] + Malonyl-[acyl-carrier protein] => 3-Oxodecanoyl-[acp]. Octanoyl-[acp] + Malonyl-[acyl-carrier protein] <=> 3-Oxodecanoyl-[acp] + CO2 + Acyl-carrier protein (R04960, EC 2.3.1.179, 2.3.1.41). Catalysed by 3-oxoacyl-[acyl-carrier-protein] synthase I: fabB; 3-oxoacyl-[acyl-carrier-protein] synthase II: fabF.
14. 3-Oxodecanoyl-[acp] => (3R)-3-Hydroxydecanoyl-[acyl-carrier protein]. (3R)-3-Hydroxydecanoyl-[acyl-carrier protein] + NADP+ <=> 3-Oxodecanoyl-[acp] + NADPH (R04534, EC 1.1.1.100). Catalysed by 3-oxoacyl-[acyl-carrier protein] reductase: QWG60_09835, fabG.
15. (3R)-3-Hydroxydecanoyl-[acyl-carrier protein] => trans-Dec-2-enoyl-[acp]. (3R)-3-Hydroxydecanoyl-[acyl-carrier protein] <=> trans-Dec-2-enoyl-[acp] + H2O (R04535, EC 4.2.1.59). Catalysed by 3-hydroxyacyl-[acyl-carrier protein] dehydratase / trans-2-decenoyl-[acyl-carrier protein] isomerase: fabA; 3-hydroxyacyl-[acyl-carrier-protein] dehydratase: fabZ.
16. trans-Dec-2-enoyl-[acp] => Decanoyl-[acp]. Decanoyl-[acp] + NAD+ <=> trans-Dec-2-enoyl-[acp] + NADH + H+ (R04961, EC 1.3.1.9). Catalysed by enoyl-[acyl-carrier protein] reductase / trans-2-enoyl-CoA reductase (NAD+): QWG60_02340.
17. Decanoyl-[acp] + Malonyl-[acyl-carrier protein] => 3-Oxododecanoyl-[acp]. Decanoyl-[acp] + Malonyl-[acyl-carrier protein] <=> 3-Oxododecanoyl-[acp] + CO2 + Acyl-carrier protein (R04963, EC 2.3.1.179, 2.3.1.41). Catalysed by 3-oxoacyl-[acyl-carrier-protein] synthase I: fabB; 3-oxoacyl-[acyl-carrier-protein] synthase II: fabF.
18. 3-Oxododecanoyl-[acp] => (3R)-3-Hydroxydodecanoyl-[acyl-carrier protein]. (3R)-3-Hydroxydodecanoyl-[acyl-carrier protein] + NADP+ <=> 3-Oxododecanoyl-[acp] + NADPH + H+ (R04964, EC 1.1.1.100). Catalysed by 3-oxoacyl-[acyl-carrier protein] reductase: QWG60_09835, fabG.
19. (3R)-3-Hydroxydodecanoyl-[acyl-carrier protein] => trans-Dodec-2-enoyl-[acp]. (3R)-3-Hydroxydodecanoyl-[acyl-carrier protein] <=> trans-Dodec-2-enoyl-[acp] + H2O (R04965, EC 4.2.1.59). Catalysed by 3-hydroxyacyl-[acyl-carrier protein] dehydratase / trans-2-decenoyl-[acyl-carrier protein] isomerase: fabA; 3-hydroxyacyl-[acyl-carrier-protein] dehydratase: fabZ.
20. trans-Dodec-2-enoyl-[acp] => Dodecanoyl-[acyl-carrier protein]. Dodecanoyl-[acyl-carrier protein] + NAD+ <=> trans-Dodec-2-enoyl-[acp] + NADH + H+ (R04724, EC 1.3.1.9). Catalysed by enoyl-[acyl-carrier protein] reductase / trans-2-enoyl-CoA reductase (NAD+): QWG60_02340.
21. Dodecanoyl-[acyl-carrier protein] + Malonyl-[acyl-carrier protein] => 3-Oxotetradecanoyl-[acp]. Dodecanoyl-[acyl-carrier protein] + Malonyl-[acyl-carrier protein] <=> 3-Oxotetradecanoyl-[acp] + CO2 + Acyl-carrier protein (R04726, EC 2.3.1.179, 2.3.1.41). Catalysed by 3-oxoacyl-[acyl-carrier-protein] synthase I: fabB; 3-oxoacyl-[acyl-carrier-protein] synthase II: fabF.
22. 3-Oxotetradecanoyl-[acp] => (3R)-3-Hydroxytetradecanoyl-[acyl-carrier protein]. (3R)-3-Hydroxytetradecanoyl-[acyl-carrier protein] + NADP+ <=> 3-Oxotetradecanoyl-[acp] + NADPH + H+ (R04566, EC 1.1.1.100). Catalysed by 3-oxoacyl-[acyl-carrier protein] reductase: QWG60_09835, fabG.
23. (3R)-3-Hydroxytetradecanoyl-[acyl-carrier protein] => trans-Tetradec-2-enoyl-[acp]. (3R)-3-Hydroxytetradecanoyl-[acyl-carrier protein] <=> trans-Tetradec-2-enoyl-[acp] + H2O (R04568, EC 4.2.1.59). Catalysed by 3-hydroxyacyl-[acyl-carrier protein] dehydratase / trans-2-decenoyl-[acyl-carrier protein] isomerase: fabA; 3-hydroxyacyl-[acyl-carrier-protein] dehydratase: fabZ.
24. trans-Tetradec-2-enoyl-[acp] => Tetradecanoyl-[acp]. Tetradecanoyl-[acp] + NAD+ <=> trans-Tetradec-2-enoyl-[acp] + NADH + H+ (R04966, EC 1.3.1.9). Catalysed by enoyl-[acyl-carrier protein] reductase / trans-2-enoyl-CoA reductase (NAD+): QWG60_02340.
25. Tetradecanoyl-[acp] + Malonyl-[acyl-carrier protein] => 3-Oxohexadecanoyl-[acp]. Tetradecanoyl-[acp] + Malonyl-[acyl-carrier protein] <=> 3-Oxohexadecanoyl-[acp] + CO2 + Acyl-carrier protein (R04968, EC 2.3.1.179, 2.3.1.41). Catalysed by 3-oxoacyl-[acyl-carrier-protein] synthase I: fabB; 3-oxoacyl-[acyl-carrier-protein] synthase II: fabF.
26. 3-Oxohexadecanoyl-[acp] => (3R)-3-Hydroxypalmitoyl-[acyl-carrier protein]. (3R)-3-Hydroxypalmitoyl-[acyl-carrier protein] + NADP+ <=> 3-Oxohexadecanoyl-[acp] + NADPH + H+ (R04543, EC 1.1.1.100). Catalysed by 3-oxoacyl-[acyl-carrier protein] reductase: QWG60_09835, fabG.
27. (3R)-3-Hydroxypalmitoyl-[acyl-carrier protein] => trans-Hexadec-2-enoyl-[acp]. (3R)-3-Hydroxypalmitoyl-[acyl-carrier protein] <=> trans-Hexadec-2-enoyl-[acp] + H2O (R04544, EC 4.2.1.59). Catalysed by 3-hydroxyacyl-[acyl-carrier protein] dehydratase / trans-2-decenoyl-[acyl-carrier protein] isomerase: fabA; 3-hydroxyacyl-[acyl-carrier-protein] dehydratase: fabZ.
28. trans-Hexadec-2-enoyl-[acp] => Hexadecanoyl-[acp]. Hexadecanoyl-[acp] + NAD+ <=> trans-Hexadec-2-enoyl-[acp] + NADH + H+ (R04969, EC 1.3.1.9). Catalysed by enoyl-[acyl-carrier protein] reductase / trans-2-enoyl-CoA reductase (NAD+): QWG60_02340.

## beta-Oxidation (module M00087, complete in this genome)
1. Palmitoyl-CoA => trans-Hexadec-2-enoyl-CoA. Palmitoyl-CoA + FAD <=> trans-Hexadec-2-enoyl-CoA + FADH2 (R01279, EC 1.3.99.-). Catalysed by acyl-CoA dehydrogenase: QWG60_11680.
2. trans-Hexadec-2-enoyl-CoA <=> (S)-3-Hydroxyhexadecanoyl-CoA. (S)-3-Hydroxyhexadecanoyl-CoA <=> trans-Hexadec-2-enoyl-CoA + H2O (R04738, EC 4.2.1.17). Catalysed by 3-hydroxyacyl-CoA dehydrogenase / enoyl-CoA hydratase / 3-hydroxybutyryl-CoA epimerase / enoyl-CoA isomerase: fadB (QWG60_12325).
3. (S)-3-Hydroxyhexadecanoyl-CoA <=> 3-Oxopalmitoyl-CoA. (S)-3-Hydroxyhexadecanoyl-CoA + NAD+ <=> 3-Oxopalmitoyl-CoA + NADH + H+ (R04737, EC 1.1.1.35). Catalysed by 3-hydroxyacyl-CoA dehydrogenase / enoyl-CoA hydratase / 3-hydroxybutyryl-CoA epimerase / enoyl-CoA isomerase: fadB.
4. 3-Oxopalmitoyl-CoA <=> Tetradecanoyl-CoA + Acetyl-CoA. Tetradecanoyl-CoA + Acetyl-CoA <=> CoA + 3-Oxopalmitoyl-CoA (R03991, EC 2.3.1.16). Catalysed by acetyl-CoA acyltransferase: fadA (QWG60_12320).
5. Tetradecanoyl-CoA => trans-Tetradec-2-enoyl-CoA. Tetradecanoyl-CoA + FAD <=> trans-Tetradec-2-enoyl-CoA + FADH2 (R03990, EC 1.3.99.-). Catalysed by acyl-CoA dehydrogenase: QWG60_11680.
6. trans-Tetradec-2-enoyl-CoA <=> (S)-3-Hydroxytetradecanoyl-CoA. (S)-3-Hydroxytetradecanoyl-CoA <=> trans-Tetradec-2-enoyl-CoA + H2O (R04740, EC 4.2.1.17). Catalysed by 3-hydroxyacyl-CoA dehydrogenase / enoyl-CoA hydratase / 3-hydroxybutyryl-CoA epimerase / enoyl-CoA isomerase: fadB.
7. (S)-3-Hydroxytetradecanoyl-CoA <=> 3-Oxotetradecanoyl-CoA. (S)-3-Hydroxytetradecanoyl-CoA + NAD+ <=> 3-Oxotetradecanoyl-CoA + NADH (R04739, EC 1.1.1.35). Catalysed by 3-hydroxyacyl-CoA dehydrogenase / enoyl-CoA hydratase / 3-hydroxybutyryl-CoA epimerase / enoyl-CoA isomerase: fadB.
8. 3-Oxotetradecanoyl-CoA <=> Lauroyl-CoA + Acetyl-CoA. Lauroyl-CoA + Acetyl-CoA <=> CoA + 3-Oxotetradecanoyl-CoA (R03858, EC 2.3.1.16). Catalysed by acetyl-CoA acyltransferase: fadA.
9. Lauroyl-CoA => 2-trans-Dodecenoyl-CoA. Lauroyl-CoA + FAD <=> 2-trans-Dodecenoyl-CoA + FADH2 (R03857, EC 1.3.99.-). Catalysed by acyl-CoA dehydrogenase: QWG60_11680.
10. 2-trans-Dodecenoyl-CoA <=> (S)-3-Hydroxydodecanoyl-CoA. (S)-3-Hydroxydodecanoyl-CoA <=> 2-trans-Dodecenoyl-CoA + H2O (R04170, EC 4.2.1.17). Catalysed by 3-hydroxyacyl-CoA dehydrogenase / enoyl-CoA hydratase / 3-hydroxybutyryl-CoA epimerase / enoyl-CoA isomerase: fadB.
11. (S)-3-Hydroxydodecanoyl-CoA <=> 3-Oxododecanoyl-CoA. (S)-3-Hydroxydodecanoyl-CoA + NAD+ <=> 3-Oxododecanoyl-CoA + NADH + H+ (R04741, EC 1.1.1.35). Catalysed by 3-hydroxyacyl-CoA dehydrogenase / enoyl-CoA hydratase / 3-hydroxybutyryl-CoA epimerase / enoyl-CoA isomerase: fadB.
12. 3-Oxododecanoyl-CoA <=> Decanoyl-CoA + Acetyl-CoA. Decanoyl-CoA + Acetyl-CoA <=> CoA + 3-Oxododecanoyl-CoA (R04742, EC 2.3.1.16). Catalysed by acetyl-CoA acyltransferase: fadA.
13. Decanoyl-CoA => trans-Dec-2-enoyl-CoA. Decanoyl-CoA + FAD <=> trans-Dec-2-enoyl-CoA + FADH2 (R04754, EC 1.3.99.-). Catalysed by acyl-CoA dehydrogenase: QWG60_11680.
14. trans-Dec-2-enoyl-CoA <=> (S)-Hydroxydecanoyl-CoA. (S)-Hydroxydecanoyl-CoA <=> trans-Dec-2-enoyl-CoA + H2O (R04744, EC 4.2.1.17). Catalysed by 3-hydroxyacyl-CoA dehydrogenase / enoyl-CoA hydratase / 3-hydroxybutyryl-CoA epimerase / enoyl-CoA isomerase: fadB.
15. (S)-Hydroxydecanoyl-CoA <=> 3-Oxodecanoyl-CoA. Reaction R04743. No gene is listed for this step.
16. 3-Oxodecanoyl-CoA <=> Octanoyl-CoA + Acetyl-CoA. Octanoyl-CoA + Acetyl-CoA <=> CoA + 3-Oxodecanoyl-CoA (R03778, EC 2.3.1.16). Catalysed by acetyl-CoA acyltransferase: fadA.
17. Octanoyl-CoA => trans-Oct-2-enoyl-CoA. Octanoyl-CoA + FAD <=> trans-Oct-2-enoyl-CoA + FADH2 (R03777, EC 1.3.99.-). Catalysed by acyl-CoA dehydrogenase: QWG60_11680.
18. trans-Oct-2-enoyl-CoA <=> (S)-3-Hydroxyoctanoyl-CoA. (S)-3-Hydroxyoctanoyl-CoA <=> trans-Oct-2-enoyl-CoA + H2O (R04746, EC 4.2.1.17). Catalysed by 3-hydroxyacyl-CoA dehydrogenase / enoyl-CoA hydratase / 3-hydroxybutyryl-CoA epimerase / enoyl-CoA isomerase: fadB.
19. (S)-3-Hydroxyoctanoyl-CoA <=> 3-Oxooctanoyl-CoA. (S)-3-Hydroxyoctanoyl-CoA + NAD+ <=> 3-Oxooctanoyl-CoA + NADH + H+ (R04745, EC 1.1.1.35). Catalysed by 3-hydroxyacyl-CoA dehydrogenase / enoyl-CoA hydratase / 3-hydroxybutyryl-CoA epimerase / enoyl-CoA isomerase: fadB.
20. 3-Oxooctanoyl-CoA <=> Hexanoyl-CoA + Acetyl-CoA. Hexanoyl-CoA + Acetyl-CoA <=> CoA + 3-Oxooctanoyl-CoA (R04747, EC 2.3.1.16). Catalysed by acetyl-CoA acyltransferase: fadA.
21. Hexanoyl-CoA => trans-Hex-2-enoyl-CoA. Hexanoyl-CoA + FAD <=> trans-Hex-2-enoyl-CoA + FADH2 (R04751, EC 1.3.99.-). Catalysed by acyl-CoA dehydrogenase: QWG60_11680.
22. trans-Hex-2-enoyl-CoA <=> (S)-Hydroxyhexanoyl-CoA. (S)-Hydroxyhexanoyl-CoA <=> trans-Hex-2-enoyl-CoA + H2O (R04749, EC 4.2.1.17). Catalysed by 3-hydroxyacyl-CoA dehydrogenase / enoyl-CoA hydratase / 3-hydroxybutyryl-CoA epimerase / enoyl-CoA isomerase: fadB.
23. (S)-Hydroxyhexanoyl-CoA <=> 3-Oxohexanoyl-CoA. (S)-Hydroxyhexanoyl-CoA + NAD+ <=> 3-Oxohexanoyl-CoA + NADH + H+ (R04748, EC 1.1.1.35). Catalysed by 3-hydroxyacyl-CoA dehydrogenase / enoyl-CoA hydratase / 3-hydroxybutyryl-CoA epimerase / enoyl-CoA isomerase: fadB.
24. 3-Oxohexanoyl-CoA <=> Butanoyl-CoA + Acetyl-CoA. Acetyl-CoA + Butanoyl-CoA <=> CoA + 3-Oxohexanoyl-CoA (R01177, EC 2.3.1.16, 2.3.1.9). Catalysed by acetyl-CoA C-acetyltransferase: QWG60_06690, QWG60_15670; acetyl-CoA acyltransferase: fadA.
25. Butanoyl-CoA <=> Crotonoyl-CoA. Butanoyl-CoA + FAD <=> FADH2 + Crotonoyl-CoA (R01175, EC 1.3.99.-). Catalysed by acyl-CoA dehydrogenase: QWG60_11680.
26. Crotonoyl-CoA <=> (S)-3-Hydroxybutanoyl-CoA. (S)-3-Hydroxybutanoyl-CoA <=> Crotonoyl-CoA + H2O (R03026, EC 4.2.1.17). Catalysed by 3-hydroxyacyl-CoA dehydrogenase / enoyl-CoA hydratase / 3-hydroxybutyryl-CoA epimerase / enoyl-CoA isomerase: fadB.
27. (S)-3-Hydroxybutanoyl-CoA <=> Acetoacetyl-CoA. (S)-3-Hydroxybutanoyl-CoA + NAD+ <=> Acetoacetyl-CoA + NADH + H+ (R01975, EC 1.1.1.35). Catalysed by 3-hydroxyacyl-CoA dehydrogenase / enoyl-CoA hydratase / 3-hydroxybutyryl-CoA epimerase / enoyl-CoA isomerase: fadB.
28. Acetoacetyl-CoA <=> Acetyl-CoA. 2 Acetyl-CoA <=> CoA + Acetoacetyl-CoA (R00238, EC 2.3.1.16, 2.3.1.9). Catalysed by acetyl-CoA C-acetyltransferase: QWG60_06690, QWG60_15670; acetyl-CoA acyltransferase: fadA.

## Fatty acid biosynthesis, initiation (module M00082, complete in this genome)
1. Acetyl-CoA => Malonyl-CoA. ATP + Acetyl-CoA + HCO3- <=> ADP + Orthophosphate + Malonyl-CoA (R00742, EC 6.4.1.2). Catalysed by acetyl-CoA carboxylase, biotin carboxylase subunit: accC (QWG60_06825); acetyl-CoA carboxylase carboxyl transferase subunit alpha: QWG60_14405; acetyl-CoA carboxylase carboxyl transferase subunit beta: accD (QWG60_07215); acetyl-CoA carboxylase biotin carboxyl carrier protein: accB (QWG60_06830).
2. Malonyl-CoA => Malonyl-[acyl-carrier protein]. Malonyl-CoA + Acyl-carrier protein <=> CoA + Malonyl-[acyl-carrier protein] (R01626, EC 2.3.1.39). Catalysed by [acyl-carrier-protein] S-malonyltransferase: fabD (QWG60_10700).
3. From the substrate of step 1: Acetyl-CoA => Acetyl-[acyl-carrier protein]. Reaction R01624. No gene is listed for this step.
4. Acetyl-[acyl-carrier protein] + Malonyl-[acyl-carrier protein] => Acetoacetyl-[acp]. Reaction R04355 (fabB, fabF), as in step 1 of module M00083.
  Alternative to steps 3-4: Acetyl-CoA + Malonyl-[acyl-carrier protein] => Acetoacetyl-[acp]. Acetyl-CoA + Malonyl-[acyl-carrier protein] <=> Acetoacetyl-[acp] + CoA + CO2 (R10707, EC 2.3.1.180). Catalysed by 3-oxoacyl-[acyl-carrier-protein] synthase III: QWG60_02485; acetoacetyl-[acyl-carrier protein] synthase: QWG60_01625.

## Further reactions
  Hexadecanoic acid => Palmitoyl-CoA. ATP + Hexadecanoic acid + CoA <=> AMP + Palmitoyl-CoA + Diphosphate (R01280, EC 6.2.1.3). Catalysed by long-chain-fatty-acid---CoA ligase: QWG60_00805, QWG60_06595.
  Hexadecanoyl-[acp] => 3-Oxostearoyl-[acp]. Hexadecanoyl-[acp] + Malonyl-[acyl-carrier protein] <=> 3-Oxostearoyl-[acp] + Acyl-carrier protein + CO2 (R07762, EC 2.3.1.179, 2.3.1.41). Catalysed by 3-oxoacyl-[acyl-carrier-protein] synthase I: fabB; 3-oxoacyl-[acyl-carrier-protein] synthase II: fabF.
  3-Oxostearoyl-[acp] => (3R)-3-Hydroxyoctadecanoyl-[acyl-carrier protein]. 3-Oxostearoyl-[acp] + NADPH + H+ <=> (3R)-3-Hydroxyoctadecanoyl-[acyl-carrier protein] + NADP+ (R07763, EC 1.1.1.100). Catalysed by 3-oxoacyl-[acyl-carrier protein] reductase: QWG60_09835, fabG.
  (3R)-3-Hydroxyoctadecanoyl-[acyl-carrier protein] => (2E)-Octadecenoyl-[acp]. (3R)-3-Hydroxyoctadecanoyl-[acyl-carrier protein] <=> (2E)-Octadecenoyl-[acp] + H2O (R07764, EC 2.3.1.-, 4.2.1.-). Catalysed by 3-hydroxyacyl-[acyl-carrier-protein] dehydratase: fabZ.

## Modules complete in this genome
  beta-Oxidation, acyl-CoA synthesis (M00086)
  Fatty acid biosynthesis, initiation (M00082)
  Fatty acid biosynthesis, elongation (M00083)
  beta-Oxidation (M00087)
